Butanoate metabolism in Rhodotorula toruloides NP11
Subsystem of Rhodosporidium toruloides-GEM_v1.3.0 (ranaabarghout/kinGEMs), a genome-scale metabolic model of Rhodotorula toruloides NP11. It holds 12 reactions and 8 genes.
The model file names no subsystems; reactions are grouped by the subsystem or pathway that their identifiers have in BiGG, VMH, KEGG or MetaCyc, so a group may be only a fragment of its pathway.

1. (R,R)-butanediol dehydrogenase (r_0003), EC 1.1.1.4
   (R,R)-2,3-butanediol + NAD → (R)-acetoin + H+ + NADH  (cytoplasm)
   Genes: RHTO_04102
   Rhea 24340; KEGG R02946; MetaNetX MNXR107844;MNXR134334
   Note: Included by getModelFromHomology

2. (R)-Acetoin:NAD+ oxidoreductase (r_4153), EC 1.1.1.303
   (R)-acetoin + NAD → H+ + NADH + diacetyl  (cytoplasm)
   Genes: RHTO_04102
   Rhea 22900; KEGG R02855;R02343; MetaNetX MNXR95419;MNXR107452
   Note: Included by getModelFromHomology

3. 2-aceto-2-hydroxybutanoate synthase (r_0016), EC 2.2.1.6
   2-oxobutanoate + H+ + pyruvate → (S)-2-acetyl-2-hydroxybutanoate + carbon dioxide  (mitochondrion)
   Genes: (RHTO_03988 and RHTO_03298) or RHTO_03298
   Rhea 27654; KEGG R08648; MetaNetX MNXR95260
   Note: Included by getModelFromHomology

4. acetolactate synthase (r_0097), EC 2.2.1.6
   H+ + 2 pyruvate → 2-acetyllactic acid + carbon dioxide  (mitochondrion)
   Genes: (RHTO_03988 and RHTO_03298) or RHTO_03298
   Rhea 20501; KEGG R00006; MetaNetX MNXR106335
   Note: Included by getModelFromHomology

5. acetyl-CoA C-acetyltransferase (r_0103), EC 2.3.1.9
   2 acetyl-CoA → acetoacetyl-CoA + coenzyme A  (cytoplasm)
   Genes: RHTO_02048
   Rhea 21036; KEGG R00238; MetaNetX MNXR95194
   Note: Included by getModelFromHomology

6. hydroxymethylglutaryl CoA synthase (r_0559), EC 2.3.3.10
   acetoacetyl-CoA + acetyl-CoA + H2O → 3-hydroxy-3-methylglutaryl-CoA + coenzyme A + H+  (cytoplasm)
   Genes: RHTO_02305
   Rhea 10188; KEGG R01978; MetaNetX MNXR100660;MNXR107257
   Note: Included by getModelFromHomology

7. acetyl-CoA C-acetyltransferase (r_0104), EC 2.3.1.9
   2 acetyl-CoA → acetoacetyl-CoA + coenzyme A  (mitochondrion)
   Genes: RHTO_02048
   Rhea 21036; KEGG R00238; MetaNetX MNXR95194
   Note: Included by getModelFromHomology

8. hydroxymethylglutaryl CoA synthase (r_0560), EC 2.3.3.10
   acetoacetyl-CoA + acetyl-CoA + H2O → 3-hydroxy-3-methylglutaryl-CoA + coenzyme A + H+  (mitochondrion)
   Genes: RHTO_02305
   Rhea 10188; KEGG R01978; MetaNetX MNXR100660;MNXR107257
   Note: Included by getModelFromHomology

9. Probable diacetyl reductase [(R)-acetoin forming] 2 (EC 1.1.1.303) (r_4154)
   NAD [nucleus] + (R)-acetoin [nucleus] → H+ [cytoplasm] + diacetyl [nucleus] + NADH [nucleus]
   Genes: RHTO_04102
   Rhea 22900; KEGG R02855;R02343; MetaNetX MNXR95419;MNXR107452
   Note: Included by getModelFromHomology

10. 4-aminobutyrate transaminase (r_0068), EC 2.6.1.19
   2-oxoglutarate + gamma-aminobutyrate → L-glutamate + succinic semialdehyde  (cytoplasm)
   Genes: RHTO_00202
   Rhea 23352; KEGG R01648; MetaNetX MNXR95186
   Note: Included by getModelFromHomology

11. glutamate decarboxylase (r_0469), EC 4.1.1.15
   H+ + L-glutamate → carbon dioxide + gamma-aminobutyrate  (cytoplasm)
   Genes: RHTO_01440
   Rhea 17785; KEGG R00261; MetaNetX MNXR95942
   Note: Included by getModelFromHomology

12. succinate-semialdehyde dehydrogenase (NADP) (r_1023), EC 1.2.1.16
   H2O + NADP(+) + succinic semialdehyde → 2 H+ + NADPH + succinate  (cytoplasm)
   Genes: RHTO_02062
   Rhea 13213; KEGG R00714; MetaNetX MNXR104541
   Note: Included by getModelFromHomology

Genes: RHTO_04102, RHTO_03988, RHTO_03298, RHTO_00202, RHTO_02048, RHTO_01440, RHTO_02305, RHTO_02062